KBase model GCF_001676765.1: Transport, Inner Membrane
Organism: Mesorhizobium loti NZP2037
43 reactions and 163 genes.
The model file names no subsystems; reactions are grouped by the subsystem or pathway that their identifiers have in BiGG, VMH, KEGG or MetaCyc, so a group may be only a fragment of its pathway.

1. D-xylose transport via ABC system (rxn05167_c0)
   H2O [cytosol] + ATP [cytosol] + Xylose [extracellular space] => ADP [cytosol] + Phosphate [cytosol] + H+ [cytosol] + Xylose [cytosol]
   Genes: A9174_RS07155 and A9174_RS07160 and A9174_RS07150

2. D-glucosamine transport via PEP:Pyr PTS (rxn05569_c0)
   Phosphoenolpyruvate [cytosol] + GLUM [extracellular space] <=> Pyruvate [cytosol] + D-Glucosamine phosphate [cytosol]
   Genes: A9174_RS07540 and A9174_RS01125

3. D-fructose transport via PEP:Pyr PTS (rxn05560_c0)
   Phosphoenolpyruvate [cytosol] + D-Fructose [extracellular space] <=> Pyruvate [cytosol] + D-fructose-1-phosphate [cytosol]
   Genes: A9174_RS07540 and A9174_RS01125

4. mannitol transport via PEP:Pyr PTS (rxn05617_c0)
   Phosphoenolpyruvate [cytosol] + D-Mannitol [extracellular space] <=> Pyruvate [cytosol] + D-mannitol-1-phosphate [cytosol]
   Genes: A9174_RS07540 and A9174_RS01125

5. maltose transport via PEP:Pyr PTS (rxn05607_c0)
   Phosphoenolpyruvate [cytosol] + Maltose [extracellular space] <=> Pyruvate [cytosol] + maltose-6-phosphate [cytosol]
   Genes: A9174_RS07540 and A9174_RS01125

6. sucrose transport via PEP:Pyr PTS (rxn05655_c0)
   Phosphoenolpyruvate [cytosol] + Sucrose [extracellular space] <=> Pyruvate [cytosol] + 6-Phosphosucrose [cytosol]
   Genes: A9174_RS07540 and A9174_RS01125

7. Galactitol transport via PEP:Pyr PTS (rxn05567_c0)
   Phosphoenolpyruvate [cytosol] + Dulcose [extracellular space] <=> Pyruvate [cytosol] + Galactitol 1-phosphate [cytosol]
   Genes: A9174_RS07540 and A9174_RS01125

8. N-Acetyl-D-glucosamine transport via PEP:Pyr PTS (rxn05485_c0)
   Phosphoenolpyruvate [cytosol] + N-Acetyl-D-glucosamine [extracellular space] <=> Pyruvate [cytosol] + N-Acetyl-D-glucosamine 6-phosphate [cytosol]
   Genes: A9174_RS07540 and A9174_RS01125

9. arbutin transport via PEP:Pyr PTS (rxn05501_c0)
   Phosphoenolpyruvate [cytosol] + Ursin [extracellular space] <=> Pyruvate [cytosol] + Arbutin-6P [cytosol]
   Genes: A9174_RS07540 and A9174_RS01125

10. D-sorbitol transport via PEP:Pyr PTS (rxn10184_c0)
   Phosphoenolpyruvate [cytosol] + Sorbitol [extracellular space] <=> Pyruvate [cytosol] + Sorbitol 6-phosphate [cytosol]
   Genes: A9174_RS07540 and A9174_RS01125 and A9174_RS07535 and A9174_RS07525 and A9174_RS07530

11. D-mannose transport via PEP:Pyr PTS (rxn05610_c0)
   Phosphoenolpyruvate [cytosol] + D-Mannose [extracellular space] <=> Pyruvate [cytosol] + D-mannose-6-phosphate [cytosol]
   Genes: A9174_RS07540 and A9174_RS01125

12. D-glucose transport via PEP:Pyr PTS (rxn05226_c0)
   D-Glucose [extracellular space] + Phosphoenolpyruvate [cytosol] <=> Pyruvate [cytosol] + D-glucose-6-phosphate [cytosol]
   Genes: A9174_RS07540 and A9174_RS01125

13. trehalose transport via PEP:Pyr PTS (rxn02005_c0)
   Phosphoenolpyruvate [cytosol] + TRHL [extracellular space] <=> Pyruvate [cytosol] + Trehalose 6-phosphate [cytosol]
   Genes: A9174_RS07540 and A9174_RS01125

14. ATP phosphohydrolase (glycerol-3-phosphate-importing) (rxn05158_c0), EC 3.6.3.20, 7.6.2.j
   H2O [cytosol] + ATP [cytosol] + Glycerol-3-phosphate [extracellular space] => ADP [cytosol] + Phosphate [cytosol] + H+ [cytosol] + Glycerol-3-phosphate [cytosol]
   Genes: (A9174_RS25035 and A9174_RS33860 and A9174_RS08045 and A9174_RS08035 and A9174_RS17825) or (A9174_RS17840 and A9174_RS08020) or (A9174_RS07625 and A9174_RS08030 and A9174_RS07395) or (A9174_RS22150 and A9174_RS10790 and A9174_RS08025)

15. nonpolar-amino-acid-transporting ATPase (rxn05161_c0), EC 3.6.3.22
   H2O [cytosol] + ATP [cytosol] + L-Leucine [extracellular space] => ADP [cytosol] + Phosphate [cytosol] + H+ [cytosol] + L-Leucine [cytosol]
   Genes: (A9174_RS15440 and A9174_RS19580 and A9174_RS03305 and A9174_RS13595 and A9174_RS02910 and A9174_RS06140 and A9174_RS15480 and A9174_RS30380 and A9174_RS13445) or (A9174_RS06150 and A9174_RS24460 and A9174_RS29705) or (A9174_RS03295 and A9174_RS30390 and A9174_RS13455 and A9174_RS06130 and A9174_RS15490 and A9174_RS15450 and A9174_RS13585) or (A9174_RS06135 and A9174_RS03310 and A9174_RS30385 and A9174_RS13600 and A9174_RS15435 and A9174_RS15475 and A9174_RS13440) or (A9174_RS13450 and A9174_RS06125 and A9174_RS30395 and A9174_RS15485 and A9174_RS19570 and A9174_RS13590 and A9174_RS03300 and A9174_RS15445 and A9174_RS01430) or A9174_RS13580

16. nonpolar-amino-acid-transporting ATPase (rxn05219_c0), EC 3.6.3.22
   H2O [cytosol] + ATP [cytosol] + L-Methionine [extracellular space] => ADP [cytosol] + Phosphate [cytosol] + L-Methionine [cytosol] + H+ [cytosol]
   Genes: A9174_RS03355 and A9174_RS03345

17. succinate transport via proton symport (2 H) (rxn10154_c0)
   Succinate [extracellular space] + 2 H+ [extracellular space] <=> Succinate [cytosol] + 2 H+ [cytosol]
   Genes: A9174_RS29440 and A9174_RS32725

18. ATP phosphohydrolase (polar-amino-acid-importing) (rxn05164_c0), EC 3.6.3.21
   H2O [cytosol] + ATP [cytosol] + L-Histidine [extracellular space] => ADP [cytosol] + Phosphate [cytosol] + H+ [cytosol] + L-Histidine [cytosol]
   Genes: A9174_RS26365

19. ATP phosphohydrolase (taurine-importing) (rxn05172_c0), EC 3.6.3.36, 3.A.1.17.-
   H2O [cytosol] + ATP [cytosol] + Taurine [extracellular space] => ADP [cytosol] + Phosphate [cytosol] + H+ [cytosol] + Taurine [cytosol]
   Genes: A9174_RS10745 or (A9174_RS04285 and A9174_RS10740) or A9174_RS10750

20. spermidine transport via ABC system (rxn05175_c0), EC 3.6.3.31
   H2O [cytosol] + ATP [cytosol] + Spermidine [extracellular space] => ADP [cytosol] + Phosphate [cytosol] + H+ [cytosol] + Spermidine [cytosol]
   Genes: A9174_RS05455 and A9174_RS00720 and A9174_RS03265 and A9174_RS13055 and A9174_RS16350 and A9174_RS03255 and A9174_RS13065 and A9174_RS29680 and A9174_RS16345 and A9174_RS13500 and A9174_RS10300 and A9174_RS03260 and A9174_RS16355 and A9174_RS10290 and A9174_RS00725 and A9174_RS16340 and A9174_RS29690 and A9174_RS16700 and A9174_RS29685 and A9174_RS16690 and A9174_RS10285 and A9174_RS00735 and A9174_RS10295 and A9174_RS07300 and A9174_RS13060 and A9174_RS05460 and A9174_RS29695 and A9174_RS00730 and A9174_RS05465 and A9174_RS09630 and A9174_RS16695 and A9174_RS07295 and A9174_RS17730 and A9174_RS17725

21. D-methionine transport via ABC system (rxn05183_c0), EC 7.4.2.j
   H2O [cytosol] + ATP [cytosol] + D-Methionine [extracellular space] => ADP [cytosol] + Phosphate [cytosol] + H+ [cytosol] + D-Methionine [cytosol]
   Genes: A9174_RS03355 and A9174_RS03345

22. ATP phosphohydrolase (polar-amino-acid-importing) (rxn05151_c0), EC 3.6.3.21
   H2O [cytosol] + ATP [cytosol] + L-Lysine [extracellular space] => ADP [cytosol] + Phosphate [cytosol] + L-Lysine [cytosol] + H+ [cytosol]
   Genes: A9174_RS33745

23. putrescine transport via ABC system (rxn05163_c0), EC 3.6.3.31
   H2O [cytosol] + ATP [cytosol] + Putrescine [extracellular space] => ADP [cytosol] + Phosphate [cytosol] + H+ [cytosol] + Putrescine [cytosol]
   Genes: A9174_RS05455 and A9174_RS00720 and A9174_RS03265 and A9174_RS13055 and A9174_RS16350 and A9174_RS03255 and A9174_RS13065 and A9174_RS29680 and A9174_RS16345 and A9174_RS10300 and A9174_RS13500 and A9174_RS16355 and A9174_RS03260 and A9174_RS10290 and A9174_RS00725 and A9174_RS16340 and A9174_RS29690 and A9174_RS16700 and A9174_RS29685 and A9174_RS16690 and A9174_RS10285 and A9174_RS00735 and A9174_RS10295 and A9174_RS07300 and A9174_RS13060 and A9174_RS05460 and A9174_RS29695 and A9174_RS00730 and A9174_RS05465 and A9174_RS09630 and A9174_RS16695 and A9174_RS07295 and A9174_RS17730 and A9174_RS17725

24. 3-phenylpropionate transport via proton symport, reversible (rxn10133_c0)
   H+ [extracellular space] + Phenylpropanoate [extracellular space] <=> H+ [cytosol] + Phenylpropanoate [cytosol]
   Genes: A9174_RS21755

25. L-arabinose transport via ABC system (rxn05173_c0)
   H2O [cytosol] + ATP [cytosol] + L-Arabinose [extracellular space] => ADP [cytosol] + Phosphate [cytosol] + H+ [cytosol] + L-Arabinose [cytosol]
   Genes: (A9174_RS13110 and A9174_RS13115 and A9174_RS17830) or A9174_RS33320

26. ATP phosphohydrolase (disaccharide-importing) (rxn05608_c0), EC 3.6.3.18
   H2O [cytosol] + ATP [cytosol] + Amylotriose [extracellular space] => ADP [cytosol] + Phosphate [cytosol] + H+ [cytosol] + Amylotriose [cytosol]
   Genes: A9174_RS29340 and A9174_RS29875 and A9174_RS12590 and A9174_RS21580 and A9174_RS15525 and A9174_RS13700 and A9174_RS29870 and A9174_RS07630 and A9174_RS29880 and A9174_RS30095 and A9174_RS15530 and A9174_RS10775 and A9174_RS13125 and A9174_RS29885 and A9174_RS21575 and A9174_RS13715 and A9174_RS07380 and A9174_RS29490

27. Fumarate transport via proton symport (2 H) (rxn10152_c0)
   2 H+ [extracellular space] + Fumarate [extracellular space] <=> 2 H+ [cytosol] + Fumarate [cytosol]
   Genes: A9174_RS29440 and A9174_RS32725

28. Maltose-ABC transport (rxn05170_c0), EC 3.6.3.18, 3.6.3.19, 3.A.1.1.-
   H2O [cytosol] + ATP [cytosol] + Maltose [extracellular space] => ADP [cytosol] + Phosphate [cytosol] + H+ [cytosol] + Maltose [cytosol]
   Genes: (A9174_RS12590 and A9174_RS21580 and A9174_RS15525 and A9174_RS30095 and A9174_RS07630 and A9174_RS10775 and A9174_RS29885 and A9174_RS13125 and A9174_RS13715 and A9174_RS07380 and A9174_RS29490) or (A9174_RS13110 and A9174_RS13115 and A9174_RS17830) or (A9174_RS29875 and A9174_RS29340 and A9174_RS29870 and A9174_RS13700 and A9174_RS29880 and A9174_RS15530 and A9174_RS21575)

29. Glycine betaine transport via ABC system (rxn05181_c0), EC 3.A.1.12.-
   H2O [cytosol] + ATP [cytosol] + BET [extracellular space] => ADP [cytosol] + Phosphate [cytosol] + H+ [cytosol] + BET [cytosol]
   Genes: (A9174_RS11270 and A9174_RS29030) or (A9174_RS26390 and A9174_RS11260 and A9174_RS29025)

30. Malate transport via proton symport (2 H) (rxn10153_c0)
   2 H+ [extracellular space] + L-Malate [extracellular space] <=> 2 H+ [cytosol] + L-Malate [cytosol]
   Genes: A9174_RS29440 and A9174_RS32725

31. nonpolar-amino-acid-transporting ATPase (rxn05165_c0), EC 3.6.3.22
   H2O [cytosol] + ATP [cytosol] + L-Proline [extracellular space] => ADP [cytosol] + Phosphate [cytosol] + H+ [cytosol] + L-Proline [cytosol]
   Genes: (A9174_RS11270 and A9174_RS29030) or (A9174_RS26390 and A9174_RS11260 and A9174_RS29025)

32. manganese transport in via proton symport (rxn05618_c0), EC 2.A.55.-.-
   Mn2+ [extracellular space] + H+ [extracellular space] => Mn2+ [cytosol] + H+ [cytosol]
   Genes: A9174_RS14970 and A9174_RS35580 and A9174_RS12160

33. ATP phosphohydrolase (polar-amino-acid-importing) (rxn05154_c0), EC 3.6.3.21, 3.A.1.3.-
   H2O [cytosol] + ATP [cytosol] + L-Arginine [extracellular space] => ADP [cytosol] + Phosphate [cytosol] + L-Arginine [cytosol] + H+ [cytosol]
   Genes: A9174_RS33750

34. arginine/ornithine antiporter (rxn10131_c0)
   L-Arginine [extracellular space] + Ornithine [cytosol] <=> L-Arginine [cytosol] + Ornithine [extracellular space]
   Genes: A9174_RS15030

35. ornithine transport via ABC system (rxn05156_c0), EC 3.6.3.21
   H2O [cytosol] + ATP [cytosol] + Ornithine [extracellular space] => ADP [cytosol] + Phosphate [cytosol] + Ornithine [cytosol] + H+ [cytosol]
   Genes: A9174_RS33745

36. monosaccharide-transporting ATPase (rxn05160_c0), EC 3.6.3.17
   H2O [cytosol] + ATP [cytosol] + D-Ribose [extracellular space] => ADP [cytosol] + Phosphate [cytosol] + H+ [cytosol] + D-Ribose [cytosol]
   Genes: A9174_RS02470 and A9174_RS30450 and A9174_RS21000 and A9174_RS15615 and A9174_RS30510 and A9174_RS16245 and A9174_RS30470 and A9174_RS30475 and A9174_RS16240 and A9174_RS30500 and A9174_RS17945 and A9174_RS35185 and A9174_RS05415 and A9174_RS02475 and A9174_RS02545 and A9174_RS30335 and A9174_RS30330 and A9174_RS16235 and A9174_RS26210 and A9174_RS02555 and A9174_RS30455 and A9174_RS13155 and A9174_RS05420 and A9174_RS13170

37. maltohexaose transport via ABC system (rxn10174_c0)
   H2O [cytosol] + ATP [cytosol] + Maltohexaose [extracellular space] => ADP [cytosol] + Phosphate [cytosol] + H+ [cytosol] + Maltohexaose [cytosol]
   Genes: (A9174_RS29875 and A9174_RS13700) or (A9174_RS29340 and A9174_RS29880 and A9174_RS15530 and A9174_RS21575) or (A9174_RS12590 and A9174_RS21580 and A9174_RS15525 and A9174_RS30095 and A9174_RS07630 and A9174_RS07380 and A9174_RS29885 and A9174_RS13125 and A9174_RS13715 and A9174_RS10775 and A9174_RS29490) or A9174_RS29870

38. nonpolar-amino-acid-transporting ATPase (rxn05179_c0), EC 3.6.3.22
   H2O [cytosol] + ATP [cytosol] + L-Isoleucine [extracellular space] => ADP [cytosol] + Phosphate [cytosol] + H+ [cytosol] + L-Isoleucine [cytosol]
   Genes: (A9174_RS15440 and A9174_RS19580 and A9174_RS03305 and A9174_RS13595 and A9174_RS02910 and A9174_RS06140 and A9174_RS15480 and A9174_RS30380 and A9174_RS13445) or (A9174_RS06150 and A9174_RS29705 and A9174_RS24460) or (A9174_RS03295 and A9174_RS30390 and A9174_RS13455 and A9174_RS06130 and A9174_RS15490 and A9174_RS15450 and A9174_RS13585) or (A9174_RS06135 and A9174_RS03310 and A9174_RS30385 and A9174_RS13600 and A9174_RS15435 and A9174_RS15475 and A9174_RS13440) or (A9174_RS13450 and A9174_RS06125 and A9174_RS30395 and A9174_RS15485 and A9174_RS19570 and A9174_RS13590 and A9174_RS03300 and A9174_RS15445 and A9174_RS01430)

39. Aspartate transport via proton symport (2 H) (rxn10151_c0)
   L-Aspartate [extracellular space] + 2 H+ [extracellular space] <=> L-Aspartate [cytosol] + 2 H+ [cytosol]
   Genes: A9174_RS29440 and A9174_RS32725

40. ATP phosphohydrolase (polar-amino-acid-importing) (rxn05155_c0), EC 3.6.3.21, 7.4.2.1
   H2O [cytosol] + ATP [cytosol] + L-Glutamine [extracellular space] => ADP [cytosol] + Phosphate [cytosol] + L-Glutamine [cytosol] + H+ [cytosol]
   Genes: A9174_RS06775

41. nonpolar-amino-acid-transporting ATPase (rxn05168_c0), EC 3.6.3.22
   H2O [cytosol] + ATP [cytosol] + L-Valine [extracellular space] => ADP [cytosol] + Phosphate [cytosol] + H+ [cytosol] + L-Valine [cytosol]
   Genes: (A9174_RS15440 and A9174_RS19580 and A9174_RS03305 and A9174_RS02910 and A9174_RS13595 and A9174_RS06140 and A9174_RS15480 and A9174_RS30380 and A9174_RS13445) or (A9174_RS06150 and A9174_RS24460 and A9174_RS29705) or (A9174_RS03295 and A9174_RS30390 and A9174_RS13455 and A9174_RS06130 and A9174_RS15490 and A9174_RS15450 and A9174_RS13585) or (A9174_RS06135 and A9174_RS03310 and A9174_RS30385 and A9174_RS13600 and A9174_RS15435 and A9174_RS15475 and A9174_RS13440) or (A9174_RS13450 and A9174_RS06125 and A9174_RS30395 and A9174_RS15485 and A9174_RS19570 and A9174_RS03300 and A9174_RS15445 and A9174_RS13590 and A9174_RS01430)

42. thiamine transport via ABC system (rxn05177_c0), EC 7.6.2.p
   H2O [cytosol] + ATP [cytosol] + Thiamin [extracellular space] => ADP [cytosol] + Phosphate [cytosol] + H+ [cytosol] + Thiamin [cytosol]
   Genes: (A9174_RS06535 and A9174_RS06525 and A9174_RS06530) or A9174_RS17640

43. D-Glucose-ABC transport (rxn05147_c0), EC 7.5.2.-
   H2O [cytosol] + ATP [cytosol] + D-Glucose [extracellular space] => ADP [cytosol] + Phosphate [cytosol] + D-Glucose [cytosol] + H+ [cytosol]
   Genes: A9174_RS13115 and A9174_RS17830 and A9174_RS13110